Result_T_maritima_iTZ479 (ankueken/SCC): Pyruvate Met
Organism: Thermotoga maritima MSB8
9 reactions and 13 genes.

- Acetaldehyde + CoA + NAD+ → Acetyl-CoA + H+ + NADH in the cytosol. acetaldehyde dehydrogenase (acetylating), encoded by TM_0111 and TM_0920.
- CoA + ferredoxin (oxidized form 4:2) + Pyruvate ⇌ Acetyl-CoA + CO2 + ferredoxin (reduced form 4:2) + H+ in the cytosol. pyruvate synthase, encoded by TM_0015 and TM_0016 and TM_0017 and TM_0018.
- Acetyl-CoA + Phosphate ⇌ Acetyl phosphate + CoA in the cytosol. phosphotransacetylase (EC 2.3.1.8), encoded by TM_1130.
- Acetate + ATP ⇌ Acetyl phosphate + ADP in the cytosol. acetate kinase (EC 2.7.2.1, 2.7.2.15), encoded by TM_0274.
- Acetyl phosphate + H2O → Acetate + H+ + Phosphate in the cytosol. acylphosphatase (2) (EC 3.6.1.7), encoded by TM_1564.
- L-Lactate + NAD+ ⇌ H+ + NADH + Pyruvate in the cytosol. L-lactate dehydrogenase (EC 1.1.1.27), encoded by TM_1867.
- ATP + Bicarbonate + Pyruvate → ADP + H+ + Oxaloacetate + Phosphate in the cytosol. pyruvate carboxylase (EC 6.4.1.1), no gene assigned.
- H+ + Oxaloacetate → CO2 + Pyruvate in the cytosol. oxaloacetate decarboxylase (EC 1.1.1.38, 1.1.1.40, 4.1.1.3), encoded by TM_0128 and TM_0880.
- L-Malate + NAD+ → CO2 + NADH + Pyruvate in the cytosol. malic enzyme (NAD) (EC 1.1.1.38, 1.1.1.39), encoded by TM_0542.